One subsystem of SRR9275390.asm1 (Gibbons-Lab/2021_microbiome_course_data), a genome-scale metabolic model of an organism or community that the file does not name: 203 reactions and 95 genes (part 2 of 2).
The model file names no subsystems; reactions are grouped by the subsystem or pathway that their identifiers have in BiGG, VMH, KEGG or MetaCyc, so a group may be only a fragment of its pathway.

reaction | equation | compartment | EC | gene rule | PMID
S-methylmethionine permease (periplasm) | H+ [periplasm] + S-Methyl-L-methionine [periplasm] → H+ [cytosol] + S-Methyl-L-methionine [cytosol] | several | - | k141_10_39 | -
Ammonium transport out via K+ antiport (periplasm) | Potassium [cytosol] + Ammonium [periplasm] → Potassium [periplasm] + Ammonium [cytosol] | several | - | k141_17_25 | -
Nitrate transport via ABC system (periplasm) | ATP [cytosol] + H2O [cytosol] + Nitrate [periplasm] → ADP [cytosol] + H+ [cytosol] + Nitrate [cytosol] + Phosphate [cytosol] | several | 3.6.3.26 | k141_17_153 | -
Ornithine transport via ABC system (periplasm) | ATP [cytosol] + H2O [cytosol] + Ornithine [periplasm] → ADP [cytosol] + H+ [cytosol] + Ornithine [cytosol] + Phosphate [cytosol] | several | 3.6.3.21 | k141_39_100 or (k141_39_100 and k141_61_3) or (k141_39_100 and k141_61_3 and k141_61_4) or (k141_18_32 and k141_18_35 and k141_25_13 and k141_61_3) | -
Phosphatidate transport via ABC system (n-C12:0, periplasm) | ATP [cytosol] + H2O [cytosol] + 1,2-didodecanoyl-sn-glycerol 3-phosphate [cytosol] → ADP [cytosol] + H+ [cytosol] + 1,2-didodecanoyl-sn-glycerol 3-phosphate [periplasm] + Phosphate [cytosol] | several | - | k141_13_15 | -
Phosphatidate transport via ABC system (n-C14:0, periplasm) | ATP [cytosol] + H2O [cytosol] + 1,2-ditetradecanoyl-sn-glycerol 3-phosphate [cytosol] → ADP [cytosol] + H+ [cytosol] + 1,2-ditetradecanoyl-sn-glycerol 3-phosphate [periplasm] + Phosphate [cytosol] | several | - | k141_13_15 | -
Phosphatidate transport via ABC system (n-C14:1, periplasm) | ATP [cytosol] + H2O [cytosol] + 1,2-ditetradec-7-enoyl-sn-glycerol 3-phosphate [cytosol] → ADP [cytosol] + H+ [cytosol] + 1,2-ditetradec-7-enoyl-sn-glycerol 3-phosphate [periplasm] + Phosphate [cytosol] | several | - | k141_13_15 | -
Phosphatidate transport via ABC system (n-C16:0, periplasm) | ATP [cytosol] + H2O [cytosol] + 1,2-dihexadecanoyl-sn-glycerol 3-phosphate [cytosol] → ADP [cytosol] + H+ [cytosol] + 1,2-dihexadecanoyl-sn-glycerol 3-phosphate [periplasm] + Phosphate [cytosol] | several | - | k141_13_15 | -
Phosphatidate transport via ABC system (n-C16:1, periplasm) | ATP [cytosol] + H2O [cytosol] + 1,2-dihexadec-9-enoyl-sn-glycerol 3-phosphate [cytosol] → ADP [cytosol] + H+ [cytosol] + 1,2-dihexadec-9-enoyl-sn-glycerol 3-phosphate [periplasm] + Phosphate [cytosol] | several | - | k141_13_15 | -
Phosphatidate transport via ABC system (n-C18:0, periplasm) | ATP [cytosol] + H2O [cytosol] + 1,2-dioctadecanoyl-sn-glycerol 3-phosphate [cytosol] → ADP [cytosol] + H+ [cytosol] + 1,2-dioctadecanoyl-sn-glycerol 3-phosphate [periplasm] + Phosphate [cytosol] | several | - | k141_13_15 | -
Phosphatidate transport via ABC system (n-C18:1, periplasm) | ATP [cytosol] + H2O [cytosol] + 1,2-dioctadec-11-enoyl-sn-glycerol 3-phosphate [cytosol] → ADP [cytosol] + H+ [cytosol] + 1,2-dioctadec-11-enoyl-sn-glycerol 3-phosphate [periplasm] + Phosphate [cytosol] | several | - | k141_13_15 | -
Phosphatidylethanolamine transport via ABC system (n-C12:0, periplasm) | ATP [cytosol] + H2O [cytosol] + Phosphatidylethanolamine (didodecanoyl, n-C12:0) [cytosol] → ADP [cytosol] + H+ [cytosol] + Phosphatidylethanolamine (didodecanoyl, n-C12:0) [periplasm] + Phosphate [cytosol] | several | - | k141_13_15 | -
Phosphatidylethanolamine transport via ABC system (n-C14:0, periplasm) | ATP [cytosol] + H2O [cytosol] + Phosphatidylethanolamine (ditetradecanoyl, n-C14:0) [cytosol] → ADP [cytosol] + H+ [cytosol] + Phosphatidylethanolamine (ditetradecanoyl, n-C14:0) [periplasm] + Phosphate [cytosol] | several | - | k141_13_15 | -
Phosphatidylethanolamine transport via ABC system (n-C14:1, periplasm) | ATP [cytosol] + H2O [cytosol] + Phosphatidylethanolamine (ditetradec-7-enoyl, n-C14:1) [cytosol] → ADP [cytosol] + H+ [cytosol] + Phosphatidylethanolamine (ditetradec-7-enoyl, n-C14:1) [periplasm] + Phosphate [cytosol] | several | - | k141_13_15 | -
Phosphatidylethanolamine transport via ABC system (n-C16:0, periplasm) | ATP [cytosol] + H2O [cytosol] + Phosphatidylethanolamine (dihexadecanoyl, n-C16:0) [cytosol] → ADP [cytosol] + H+ [cytosol] + Phosphatidylethanolamine (dihexadecanoyl, n-C16:0) [periplasm] + Phosphate [cytosol] | several | - | k141_13_15 | -
Phosphatidylethanolamine transport via ABC system (n-C16:1, periplasm) | ATP [cytosol] + H2O [cytosol] + Phosphatidylethanolamine (dihexadec-9enoyl, n-C16:1) [cytosol] → ADP [cytosol] + H+ [cytosol] + Phosphatidylethanolamine (dihexadec-9enoyl, n-C16:1) [periplasm] + Phosphate [cytosol] | several | - | k141_13_15 | -
Phosphatidylethanolamine transport via ABC system (n-C18:0, periplasm) | ATP [cytosol] + H2O [cytosol] + Phosphatidylethanolamine (dioctadecanoyl, n-C18:0) [cytosol] → ADP [cytosol] + H+ [cytosol] + Phosphatidylethanolamine (dioctadecanoyl, n-C18:0) [periplasm] + Phosphate [cytosol] | several | - | k141_13_15 | -
Phosphatidylethanolamine transport via ABC system (n-C18:1, periplasm) | ATP [cytosol] + H2O [cytosol] + Phosphatidylethanolamine (dioctadec-11-enoyl, n-C18:1) [cytosol] → ADP [cytosol] + H+ [cytosol] + Phosphatidylethanolamine (dioctadec-11-enoyl, n-C18:1) [periplasm] + Phosphate [cytosol] | several | - | k141_13_15 | -
Phosphatidylglycerol transport via ABC system (n-C12:0, periplasm) | ATP [cytosol] + H2O [cytosol] + Phosphatidylglycerol (didodecanoyl, n-C12:0) [cytosol] → ADP [cytosol] + H+ [cytosol] + Phosphatidylglycerol (didodecanoyl, n-C12:0) [periplasm] + Phosphate [cytosol] | several | - | k141_13_15 | -
Phosphatidylglycerol transport via ABC system (n-C14:0, periplasm) | ATP [cytosol] + H2O [cytosol] + Phosphatidylglycerol (ditetradecanoyl, n-C14:0) [cytosol] → ADP [cytosol] + H+ [cytosol] + Phosphatidylglycerol (ditetradecanoyl, n-C14:0) [periplasm] + Phosphate [cytosol] | several | - | k141_13_15 | -
Phosphatidylglycerol transport via ABC system (n-C14:1, periplasm) | ATP [cytosol] + H2O [cytosol] + Phosphatidylglycerol (ditetradec-7-enoyl, n-C14:1) [cytosol] → ADP [cytosol] + H+ [cytosol] + Phosphatidylglycerol (ditetradec-7-enoyl, n-C14:1) [periplasm] + Phosphate [cytosol] | several | - | k141_13_15 | -
Phosphatidylglycerol transport via ABC system (n-C16:0, periplasm) | ATP [cytosol] + H2O [cytosol] + Phosphatidylglycerol (dihexadecanoyl, n-C16:0) [cytosol] → ADP [cytosol] + H+ [cytosol] + Phosphatidylglycerol (dihexadecanoyl, n-C16:0) [periplasm] + Phosphate [cytosol] | several | - | k141_13_15 | -
Phosphatidylglycerol transport via ABC system (n-C16:1, periplasm) | ATP [cytosol] + H2O [cytosol] + Phosphatidylglycerol (dihexadec-9-enoyl, n-C16:1) [cytosol] → ADP [cytosol] + H+ [cytosol] + Phosphatidylglycerol (dihexadec-9-enoyl, n-C16:1) [periplasm] + Phosphate [cytosol] | several | - | k141_13_15 | -
Phosphatidylglycerol transport via ABC system (n-C18:0, periplasm) | ATP [cytosol] + H2O [cytosol] + Phosphatidylglycerol (dioctadecanoyl, n-C18:0) [cytosol] → ADP [cytosol] + H+ [cytosol] + Phosphatidylglycerol (dioctadecanoyl, n-C18:0) [periplasm] + Phosphate [cytosol] | several | - | k141_13_15 | -
Phosphatidylglycerol transport via ABC system (n-C18:1, periplasm) | ATP [cytosol] + H2O [cytosol] + Phosphatidylglycerol (dioctadec-11-enoyl, n-C18:1) [cytosol] → ADP [cytosol] + H+ [cytosol] + Phosphatidylglycerol (dioctadec-11-enoyl, n-C18:1) [periplasm] + Phosphate [cytosol] | several | - | k141_13_15 | -
Phosphatidylglycerophosphate transport via ABC system (n-C12:0, periplasm) | ATP [cytosol] + H2O [cytosol] + Phosphatidylglycerophosphate (didodecanoyl, n-C12:0) [cytosol] → ADP [cytosol] + H+ [cytosol] + Phosphatidylglycerophosphate (didodecanoyl, n-C12:0) [periplasm] + Phosphate [cytosol] | several | - | k141_13_15 | -
Phosphatidylglycerophosphate transport via ABC system (n-C14:0, periplasm) | ATP [cytosol] + H2O [cytosol] + Phosphatidylglycerophosphate (ditetradecanoyl, n-C14:0) [cytosol] → ADP [cytosol] + H+ [cytosol] + Phosphatidylglycerophosphate (ditetradecanoyl, n-C14:0) [periplasm] + Phosphate [cytosol] | several | - | k141_13_15 | -
Phosphatidylglycerophosphate transport via ABC system (n-C14:1, periplasm) | ATP [cytosol] + H2O [cytosol] + Phosphatidylglycerophosphate (ditetradec-7-enoyl, n-C14:1) [cytosol] → ADP [cytosol] + H+ [cytosol] + Phosphatidylglycerophosphate (ditetradec-7-enoyl, n-C14:1) [periplasm] + Phosphate [cytosol] | several | - | k141_13_15 | -
Phosphatidylglycerophosphate transport via ABC system (n-C16:0, periplasm) | ATP [cytosol] + H2O [cytosol] + Phosphatidylglycerophosphate (dihexadecanoyl, n-C16:0) [cytosol] → ADP [cytosol] + H+ [cytosol] + Phosphatidylglycerophosphate (dihexadecanoyl, n-C16:0) [periplasm] + Phosphate [cytosol] | several | - | k141_13_15 | -
Phosphatidylglycerophosphate transport via ABC system (n-C16:1, periplasm) | ATP [cytosol] + H2O [cytosol] + Phosphatidylglycerophosphate (dihexadec-9-enoyl, n-C16:1) [cytosol] → ADP [cytosol] + H+ [cytosol] + Phosphatidylglycerophosphate (dihexadec-9-enoyl, n-C16:1) [periplasm] + Phosphate [cytosol] | several | - | k141_13_15 | -
Phosphatidylglycerophosphate transport via ABC system (n-C18:0, periplasm) | ATP [cytosol] + H2O [cytosol] + Phosphatidylglycerophosphate (dioctadecanoyl, n-C18:0) [cytosol] → ADP [cytosol] + H+ [cytosol] + Phosphatidylglycerophosphate (dioctadecanoyl, n-C18:0) [periplasm] + Phosphate [cytosol] | several | - | k141_13_15 | -
Phosphatidylglycerophosphate transport via ABC system (n-C18:1, periplasm) | ATP [cytosol] + H2O [cytosol] + Phosphatidylglycerophosphate (dioctadec-11-enoyl, n-C18:1) [cytosol] → ADP [cytosol] + H+ [cytosol] + Phosphatidylglycerophosphate (dioctadec-11-enoyl, n-C18:1) [periplasm] + Phosphate [cytosol] | several | - | k141_13_15 | -
L-phenylalanine reversible transport via proton symport (periplasm) | H+ [periplasm] + L-Phenylalanine [periplasm] → H+ [cytosol] + L-Phenylalanine [cytosol] | several | - | k141_13_40 | -
Na+/Propionate symporter (periplasm) | Sodium [periplasm] + Propionate (n-C3:0) [periplasm] → Sodium [cytosol] + Propionate (n-C3:0) [cytosol] | several | - | k141_33_56 | -
L-proline transport via ABC system (periplasm) | ATP [cytosol] + H2O [cytosol] + L-Proline [periplasm] → ADP [cytosol] + H+ [cytosol] + Phosphate [cytosol] + L-Proline [cytosol] | several | - | k141_39_84 or k141_4_8 or (k141_18_33 and k141_25_14 and k141_25_16) or (k141_16_44 and k141_16_45 and k141_16_46 and k141_16_47) | -
L-proline reversible transport via proton symport (periplasm) | H+ [periplasm] + L-Proline [periplasm] → H+ [cytosol] + L-Proline [cytosol] | several | - | k141_13_40 or k141_25_23 | -
Na+/Proline-L symporter (periplasm) | Sodium [periplasm] + L-Proline [periplasm] → Sodium [cytosol] + L-Proline [cytosol] | several | - | k141_33_56 | -
Putrescine transport via ABC system (periplasm) | ATP [cytosol] + H2O [cytosol] + Putrescine [periplasm] → ADP [cytosol] + H+ [cytosol] + Phosphate [cytosol] + Putrescine [cytosol] | several | 3.6.3.31 | k141_17_100 or k141_21_6 or k141_25_84 or k141_61_10 or (k141_17_100 and k141_32_119) or (k141_17_100 and k141_39_49) | -
Putrescine transport in via proton symport | H+ [periplasm] + Putrescine [periplasm] → H+ [cytosol] + Putrescine [cytosol] | several | - | k141_39_68 | -
Quinate transport (periplasm) | Quinate [periplasm] ⇌ Quinate [cytosol] | several | - | - | -
Quinateproton symport transport | H+ [periplasm] + Quinate [periplasm] → H+ [cytosol] + Quinate [cytosol] | several | - | k141_60_59 | -
R 3 Hydroxy acid transport diffusion C142   periplasm | 3 hydroxy 5Z 8Z tetradecedienic acid [periplasm] ⇌ 3 hydroxy 5Z 8Z tetradecedienic acid [cytosol] | several | - | - | -
D-ribose transport via ABC system (periplasm) | ATP [cytosol] + H2O [cytosol] + D-Ribose [periplasm] → ADP [cytosol] + H+ [cytosol] + Phosphate [cytosol] + D-Ribose [cytosol] | several | 3.6.3.17 | k141_16_76 or (k141_16_76 and k141_25_1) or (k141_13_9 and k141_25_2 and k141_5_10) or (k141_16_76 and k141_25_2 and k141_25_4) or (k141_25_1 and k141_25_2 and k141_25_4) or (k141_25_2 and k141_25_3 and k141_25_4) or (k141_25_1 and k141_25_2 and k141_25_3 and k141_25_4) | -
Salmochelin S4 transport via ABC system periplasm | ATP [cytosol] + H2O [cytosol] + Salmochelin-S4 [cytosol] → ADP [cytosol] + H+ [cytosol] + Phosphate [cytosol] + Salmochelin-S4 [periplasm] | several | - | k141_13_16 | -
Shikimate transport in via proton symport (periplasm) | H+ [periplasm] + Shikimate [periplasm] → H+ [cytosol] + Shikimate [cytosol] | several | - | k141_60_59 | -
Sulfite transport via ABC system (periplasm) | ATP [cytosol] + H2O [cytosol] + Sulfite [periplasm] → ADP [cytosol] + H+ [cytosol] + Phosphate [cytosol] + Sulfite [cytosol] | several | - | k141_17_100 or (k141_17_100 and k141_32_119) | -
Sucrose transport via PEP:Pyr  (periplasm) | Phosphoenolpyruvate [cytosol] + Sucrose [periplasm] → Pyruvate [cytosol] + Sucrose 6-phosphate [cytosol] | several | - | k141_16_138 or k141_17_49 | -
Trinitrotoluene transport via diffusion  periplasm to cytosol  irreversible | 2 4 6 Trinitrotoluene [periplasm] → 2 4 6 Trinitrotoluene [cytosol] | several | - | - | -
Trehalose transport via PEP:Pyr PTS (periplasm) | Phosphoenolpyruvate [cytosol] + Trehalose [periplasm] → Pyruvate [cytosol] + Alpha,alpha'-Trehalose 6-phosphate [cytosol] | several | 2.7.1.69 | k141_17_49 | -
L-tryptophan reversible transport via proton symport (periplasm) | H+ [periplasm] + L-Tryptophan [periplasm] → H+ [cytosol] + L-Tryptophan [cytosol] | several | - | k141_13_40 | -
L-tyrosine reversible transport via proton symport (periplasm) | H+ [periplasm] + L-Tyrosine [periplasm] → H+ [cytosol] + L-Tyrosine [cytosol] | several | - | k141_13_40 | -
UHBZ1t LPAREN pp RPAREN | 4-Hydroxybenzoate [periplasm] + H+ [periplasm] → 4-Hydroxybenzoate [cytosol] + H+ [cytosol] | several | - | k141_32_70 | -
Uric acid transporter | H+ [periplasm] + Urate [periplasm] → H+ [cytosol] + Urate [cytosol] | several | - | k141_35_80 | -
Uracil transport in via proton symport (periplasm) | H+ [periplasm] + Uracil [periplasm] → H+ [cytosol] + Uracil [cytosol] | several | - | k141_35_59 or k141_35_80 | -
Urea transport via facilitate diffusion (periplasm) | Urea [periplasm] ⇌ Urea [cytosol] | several | - | k141_17_50 | -
Xanthine transport in via proton symport (periplasm) | H+ [periplasm] + Xanthine [periplasm] → H+ [cytosol] + Xanthine [cytosol] | several | - | k141_35_59 or k141_35_80 | -
D-xylose transport via ABC system (periplasm) | ATP [cytosol] + H2O [cytosol] + D-Xylose [periplasm] → ADP [cytosol] + H+ [cytosol] + Phosphate [cytosol] + D-Xylose [cytosol] | several | - | (k141_16_75 and k141_16_76) or (k141_16_75 and k141_16_76 and k141_16_77) | -
D-xylose transport in via proton symport (periplasm) | H+ [periplasm] + D-Xylose [periplasm] → H+ [cytosol] + D-Xylose [cytosol] | several | - | k141_5_15 | -
Autoinducer-2 ABC transporter | ATP [cytosol] + H2O [cytosol] + (2R,4S)-2-methyl-2,3,3,4-tetrahydroxytetrahydrofuran [periplasm] → ADP [cytosol] + H+ [cytosol] + (2R,4S)-2-methyl-2,3,3,4-tetrahydroxytetrahydrofuran [cytosol] + Phosphate [cytosol] | several | - | k141_25_1 and k141_7_74 | -
Quorum signal AI-2 exporter | (2R,4S)-2-methyl-2,3,3,4-tetrahydroxytetrahydrofuran [cytosol] → (2R,4S)-2-methyl-2,3,3,4-tetrahydroxytetrahydrofuran [periplasm] | several | - | - | -
Arsenate reversible transport via symport (periplasm) | Arsenate [periplasm] + H+ [periplasm] → Arsenate [cytosol] + H+ [cytosol] | several | - | k141_35_65 | -
Arsenate transporter via sodium antiport (periplasm) | Arsenate [cytosol] + Sodium [periplasm] → Arsenate [periplasm] + Sodium [cytosol] | several | - | k141_35_3 | -
Choline transport via ABC system (periplasm) | ATP [cytosol] + Choline [periplasm] + H2O [cytosol] → ADP [cytosol] + Choline [cytosol] + H+ [cytosol] + Phosphate [cytosol] | several | - | k141_7_70 | -
Choline transport via proton antiport (periplasm) | Choline [cytosol] + H+ [periplasm] → Choline [periplasm] + H+ [cytosol] | several | - | - | -
D-carnitine transport via ABC system (periplasm) | ATP [cytosol] + D-Carnitine [periplasm] + H2O [cytosol] → ADP [cytosol] + D-Carnitine [cytosol] + H+ [cytosol] + Phosphate [cytosol] | several | - | k141_4_8 | -
L-carnitine/D-carnitine antiporter (periplasm) | D-Carnitine [cytosol] + L-Carnitine [periplasm] → D-Carnitine [periplasm] + L-Carnitine [cytosol] | several | - | - | -
D-carnitine outward transport (H+ antiport) | D-Carnitine [periplasm] + H+ [periplasm] → D-Carnitine [cytosol] + H+ [cytosol] | several | - | k141_25_23 | -
Chromate transport via ABC system (periplasm) | ATP [cytosol] + Chromate [periplasm] + H2O [cytosol] → ADP [cytosol] + Chromate [cytosol] + H+ [cytosol] + Phosphate [cytosol] | several | - | k141_17_100 or (k141_17_100 and k141_32_119) | -
Chromate transport out via proton antiport (cytoplasm to periplasm) | Chromate [cytosol] + H+ [periplasm] → Chromate [periplasm] + H+ [cytosol] | several | - | - | -
L-cysteine export via ABC system (cytoplasm to periplasm) | ATP [cytosol] + L-Cysteine [cytosol] + H2O [cytosol] → ADP [cytosol] + L-Cysteine [periplasm] + H+ [cytosol] + Phosphate [cytosol] | several | 3.6.3.21 | k141_5_16 or (k141_0_2 and k141_5_16) or (k141_13_15 and k141_5_16) | -
L-cysteine uptake via ABC system (periplasm) | ATP [cytosol] + L-Cysteine [periplasm] + H2O [cytosol] → ADP [cytosol] + L-Cysteine [cytosol] + H+ [cytosol] + Phosphate [cytosol] | several | 3.6.3.21 | (k141_18_32 and k141_18_34 and k141_18_35) or (k141_18_34 and k141_18_35 and k141_61_4) | -
D-arabinose transport via ABC system (periplasm) | D Arabinose [periplasm] + ATP [cytosol] + H2O [cytosol] → ADP [cytosol] + D Arabinose [cytosol] + H+ [cytosol] + Phosphate [cytosol] | several | - | k141_16_76 or k141_16_79 | -
D-arabinose transport via proton antiport (periplasm) | D Arabinose [cytosol] + H+ [periplasm] → D Arabinose [periplasm] + H+ [cytosol] | several | - | - | -
D-arabinose transport via proton symport (periplasm) | D Arabinose [periplasm] + H+ [periplasm] → D Arabinose [cytosol] + H+ [cytosol] | several | - | k141_16_139 | -
Formate transport via proton symport (uptake only, periplasm) | Formate [periplasm] + H+ [periplasm] → Formate [cytosol] + H+ [cytosol] | several | - | k141_39_189 | -
Formate transport via diffusion (cytoplasm to periplasm) | Formate [cytosol] → Formate [periplasm] | several | - | k141_39_189 | -
Glycine transport in via proton symport (periplasm) | Glycine [periplasm] + H+ [periplasm] → Glycine [cytosol] + H+ [cytosol] | several | - | k141_13_36 | -
Glycine transport via facillitated diffusion | Glycine [cytosol] ⇌ Glycine [periplasm] | several | - | k141_17_50 | -
Glutathione export via ABC system (cytoplasm to periplasm) | ATP [cytosol] + Reduced glutathione [cytosol] + H2O [cytosol] → ADP [cytosol] + Reduced glutathione [periplasm] + H+ [cytosol] + Phosphate [cytosol] | several | - | k141_13_15 or k141_5_16 or (k141_0_2 and k141_5_16) or (k141_13_15 and k141_5_16) | -
Reduced glutathione via ABC system (periplasm) | ATP [cytosol] + Reduced glutathione [periplasm] + H2O [cytosol] → ADP [cytosol] + Reduced glutathione [cytosol] + H+ [cytosol] + Phosphate [cytosol] | several | - | (k141_32_100 and k141_32_61 and k141_32_62) or (k141_32_100 and k141_32_61 and k141_32_62 and k141_32_63) | -
L-isoleucine transport via ABC system (periplasm) | ATP [cytosol] + H2O [cytosol] + L-Isoleucine [periplasm] → ADP [cytosol] + H+ [cytosol] + L-Isoleucine [cytosol] + Phosphate [cytosol] | several | - | (k141_18_33 and k141_25_14 and k141_25_16) or (k141_16_44 and k141_16_45 and k141_16_46 and k141_16_47) | -
L-isoleucine transport out via proton antiport (periplasm) | H+ [periplasm] + L-Isoleucine [cytosol] → H+ [cytosol] + L-Isoleucine [periplasm] | several | - | k141_28_10 | -
L-isoleucine reversible transport via proton symport (periplasm) | H+ [periplasm] + L-Isoleucine [periplasm] → H+ [cytosol] + L-Isoleucine [cytosol] | several | - | k141_29_8 | -
Lactose transport via proton aniport (periplasm) | H+ [periplasm] + Lactose [cytosol] → H+ [cytosol] + Lactose [periplasm] | several | - | - | -
Lactose transport via proton symport (periplasm) | H+ [periplasm] + Lactose [periplasm] → H+ [cytosol] + Lactose [cytosol] | several | - | k141_18_62 | -
L-leucine transport via ABC system (periplasm) | ATP [cytosol] + H2O [cytosol] + L-Leucine [periplasm] → ADP [cytosol] + H+ [cytosol] + L-Leucine [cytosol] + Phosphate [cytosol] | several | - | (k141_18_33 and k141_25_14 and k141_25_16) or (k141_16_44 and k141_16_45 and k141_16_46 and k141_16_47) | -
L-leucine transport out via proton antiport (periplasm) | H+ [periplasm] + L-Leucine [cytosol] → H+ [cytosol] + L-Leucine [periplasm] | several | - | k141_28_10 | -
L-leucine reversible transport via proton symport (periplasm) | H+ [periplasm] + L-Leucine [periplasm] → H+ [cytosol] + L-Leucine [cytosol] | several | - | k141_29_8 | -
L-methionine transport via ABC system (periplasm) | ATP [cytosol] + H2O [cytosol] + L-Methionine [periplasm] → ADP [cytosol] + H+ [cytosol] + L-Methionine [cytosol] + Phosphate [cytosol] | several | - | k141_35_8 or (k141_35_8 and k141_35_9) or (k141_18_33 and k141_25_14 and k141_25_16) | -
L-methionine tranport out via proton antiport (periplasm) | H+ [periplasm] + L-Methionine [cytosol] → H+ [cytosol] + L-Methionine [periplasm] | several | - | k141_28_10 | -
Manganese transport in via permease (no H+) | Manganese [cytosol] → Manganese [periplasm] | several | - | k141_17_71 | -
Manganese (Mn+2) transport in via proton symport (periplasm) | H+ [periplasm] + Manganese [periplasm] → H+ [cytosol] + Manganese [cytosol] | several | - | k141_39_177 or k141_5_5 | -
Spermidine transport via ABC system (periplasm) | ATP [cytosol] + H2O [cytosol] + Spermidine [periplasm] → ADP [cytosol] + H+ [cytosol] + Phosphate [cytosol] + Spermidine [cytosol] | several | 3.6.3.31 | k141_17_100 or k141_21_6 or (k141_17_100 and k141_32_119) or (k141_17_100 and k141_39_49) | -
Spermidine transport out via proton antiport (periplasm) | H+ [periplasm] + Spermidine [cytosol] → H+ [cytosol] + Spermidine [periplasm] | several | - | - | -
L-threonine transport via ABC system (periplasm) | ATP [cytosol] + H2O [cytosol] + L-Threonine [periplasm] → ADP [cytosol] + H+ [cytosol] + Phosphate [cytosol] + L-Threonine [cytosol] | several | - | k141_16_44 and k141_16_45 and k141_16_46 and k141_16_47 | -
L-threonine efflux transport via proton antiport (periplasm) | H+ [periplasm] + L-Threonine [cytosol] → H+ [cytosol] + L-Threonine [periplasm] | several | - | k141_28_14 | -
L-valine transport via ABC system (periplasm) | ATP [cytosol] + H2O [cytosol] + L-Valine [periplasm] → ADP [cytosol] + H+ [cytosol] + Phosphate [cytosol] + L-Valine [cytosol] | several | - | (k141_18_33 and k141_25_14 and k141_25_16) or (k141_16_44 and k141_16_45 and k141_16_46 and k141_16_47) | -
L-valine transport out via proton antiport (periplasm) | H+ [periplasm] + L-Valine [cytosol] → H+ [cytosol] + L-Valine [periplasm] | several | - | k141_28_10 | -
L-valine reversible transport via proton symport (periplasm) | H+ [periplasm] + L-Valine [periplasm] → H+ [cytosol] + L-Valine [cytosol] | several | - | k141_29_8 | -

Subsystem: Transport, Inner Membrane